One subsystem of Path2Models BMID000000142756, a genome-scale metabolic model of Streptococcus suis D9: 2 reactions and 1 gene.
The model assigns no subsystems; reactions are grouped by the KEGG pathway of their KEGG reaction, so a group may be only a fragment of its pathway. Arrows are two-way because the pipeline did not curate directions.

- H(+) + NADH(2-) + retinal <-> all-trans-retinol + NAD(+) in the intracellular. retinol:NAD+ oxidoreductase (EC 1.1.1.1, 1.1.1.105), encoded by SSUD9_0305.
- H(+) + retinal + NADPH <-> all-trans-retinol + NADP(+) in the intracellular. retinol: NADP+ oxidoreductase (EC 1.1.1.-, 1.1.1.105, 1.1.1.300), encoded by SSUD9_0305.

Subsystem: Retinol metabolism